AGORA2 Pseudomonas aeruginosa SJTD 1: N-glycan degradation
Organism: Pseudomonas aeruginosa SJTD 1
5 reactions and 4 genes.
Reactions are grouped by the subsystem they have in other AGORA2 strains.

- CMP-N-acetyl-beta-neuraminate(2-) + alpha-N-acetylneuraminosyl-(2->3)-beta-D-galactosyl-(1->4)-beta-D-glucosylceramide(1-) <=> CMP + GD3 + H+ in the cytoplasm. CMP-N-acetylneuraminate:alpha-N-acetylneuraminyl-2,3-beta-D-galactoside alpha-2,8-N-acetylneuraminyltransferase, encoded by A214_RS00250.
- alpha-N-Acetylneuraminyl-2,3-beta-D-galactosyl-R + CMP-N-acetyl-beta-neuraminate(2-) <=> alpha-N-Acetylneuraminyl-2,8-alpha-N-acetylneuraminyl-2,3-beta-D- galactosyl-R + CMP + H+ in the cytoplasm. CMP-N-acetylneuraminate:alpha-N-acetylneuraminyl-2,3-beta-D-galactoside alpha-2,8-N-acetylneuraminyltransferase, encoded by A214_RS00250.
- N-acetylneuraminate + GT1b <=> GQ1 + H2O in the cytoplasm. Acylneuraminyl hydrolase, encoded by WP_017148924.1.
- N-acetylneuraminate + D-galactosyl-N-acylsphingosine + H+ <=> N-Acetylneuraminyl-Galactosylceramide + H2O in the cytoplasm. Acylneuraminyl hydrolase, encoded by WP_017148924.1.
- D-Galactosyl-1,4-beta-D-glucosyl-R + UDP-D-galactose(2-) <=> D-Galactosyl-1,3-beta-D-galactosyl-1,4-beta-D-glucosyl-R + H+ + UDP in the cytoplasm. UDP-alpha-D-galactose:D-galactosyl-(1->4)-beta-D-glucosyl-R 3-beta-galactosyltransferase, encoded by WP_003159491.1 or A214_RS26730.